Cholesterol biosynthesis 3 (Kandustch-Russell pathway) in Homo sapiens
Subsystem of ecModel_batch (SysBioChalmers/EnzymeConstrained_humanModels), a genome-scale metabolic model of Homo sapiens. It holds 18 reactions and 8 genes.

1. (No1) (HMR_1535No1)
   H+ [cytosol] + lanosterol [cytosol] + NADPH [cytosol] + 0.0016244 prot_Q15392 [extracellular] → 24,25-dihydrolanosterol [cytosol] + NADP+ [cytosol]
   Genes: DHCR24

2. (No1) (HMR_1536No1)
   24,25-dihydrolanosterol [cytosol] + H+ [cytosol] + NADPH [cytosol] + O2 [cytosol] + 0.044092 prot_Q16850 [extracellular] → 4,4-dimethyl-14alpha-hydroxymethyl-5alpha-cholesta-8-en-3beta-ol [cytosol] + H2O [cytosol] + NADP+ [cytosol]
   Genes: CYP51A1

3. (No1) (HMR_1538No1)
   4,4-dimethyl-14alpha-hydroxymethyl-5alpha-cholesta-8-en-3beta-ol [cytosol] + H+ [cytosol] + NADPH [cytosol] + O2 [cytosol] + 0.044092 prot_Q16850 [extracellular] → 4,4-dimethyl-14alpha-formyl-5alpha-cholesta-8-en-3beta-ol [cytosol] + 2 H2O [cytosol] + NADP+ [cytosol]
   Genes: CYP51A1

4. (No1) (HMR_1539No1)
   4,4-dimethyl-14alpha-formyl-5alpha-cholesta-8-en-3beta-ol [cytosol] + NADPH [cytosol] + O2 [cytosol] + 0.044092 prot_Q16850 [extracellular] → 4,4-dimethyl-5alpha-cholesta-8,14-dien-3-beta-ol [cytosol] + formate [cytosol] + H2O [cytosol] + NADP+ [cytosol]
   Genes: CYP51A1

5. (arm) (arm_HMR_1540)
   4,4-dimethyl-5alpha-cholesta-8,14-dien-3-beta-ol + H+ + NADPH → pmet_HMR_1540  (cytosol)
   Genes: LBR or TM7SF2

6. (No1) (HMR_1540No1)
   0.00429 prot_Q14739 [extracellular] + pmet_HMR_1540 [cytosol] → 4,4-dimethyl-5alpha-cholesta-8-en-3-beta-ol [cytosol] + NADP+ [cytosol]
   Genes: LBR

7. (No1) (HMR_1543No1)
   4,4-dimethyl-5alpha-cholesta-8-en-3-beta-ol [cytosol] + H+ [cytosol] + NADPH [cytosol] + O2 [cytosol] + 1.177e-05 prot_Q15800 [extracellular] → 4alpha-hydroxymethyl-4beta-methyl-5alpha-cholesta-8-en-3beta-ol [cytosol] + H2O [cytosol] + NADP+ [cytosol]
   Genes: MSMO1

8. (No1) (HMR_1544No1)
   4alpha-hydroxymethyl-4beta-methyl-5alpha-cholesta-8-en-3beta-ol [cytosol] + H+ [cytosol] + NADPH [cytosol] + O2 [cytosol] + 1.177e-05 prot_Q15800 [extracellular] → 4alpha-formyl-4beta-methyl-5alpha-cholesta-8-en-3beta-ol [cytosol] + 2 H2O [cytosol] + NADP+ [cytosol]
   Genes: MSMO1

9. (No1) (HMR_1545No1)
   4alpha-formyl-4beta-methyl-5alpha-cholesta-8-en-3beta-ol [cytosol] + H+ [cytosol] + NADPH [cytosol] + O2 [cytosol] + 1.177e-05 prot_Q15800 [extracellular] → 4alpha-carboxy-4beta-methyl-5alpha-cholesta-8-en-3beta-ol [cytosol] + H2O [cytosol] + NADP+ [cytosol]
   Genes: MSMO1

10. (No1) (HMR_1546No1)
   4alpha-carboxy-4beta-methyl-5alpha-cholesta-8-en-3beta-ol [cytosol] + NADP+ [cytosol] + 1.1067e-06 prot_Q15738 [extracellular] → 4alpha-methyl-5alpha-cholesta-8-en-3-one [cytosol] + CO2 [cytosol] + H+ [cytosol] + NADPH [cytosol]
   Genes: NSDHL

11. (No1) (HMR_1547No1)
   4alpha-methyl-5alpha-cholesta-8-en-3-one [cytosol] + H+ [cytosol] + NADPH [cytosol] + 0.00038052 prot_P56937 [extracellular] → 4alpha-methyl-cholesta-8-enol [cytosol] + NADP+ [cytosol]
   Genes: HSD17B7

12. (No1) (HMR_1548No1)
   4alpha-methyl-cholesta-8-enol [cytosol] + H+ [cytosol] + NADPH [cytosol] + O2 [cytosol] + 1.177e-05 prot_Q15800 [extracellular] → 4alpha-hydroxymethyl-5alpha-cholesta-8-en-3beta-ol [cytosol] + H2O [cytosol] + NADP+ [cytosol]
   Genes: MSMO1

13. (No1) (HMR_1549No1)
   4alpha-hydroxymethyl-5alpha-cholesta-8-en-3beta-ol [cytosol] + H+ [cytosol] + NADPH [cytosol] + O2 [cytosol] + 1.177e-05 prot_Q15800 [extracellular] → 4alpha-formyl-5alpha-cholesta-8-en-3beta-ol [cytosol] + 2 H2O [cytosol] + NADP+ [cytosol]
   Genes: MSMO1

14. (No1) (HMR_1550No1)
   4alpha-formyl-5alpha-cholesta-8-en-3beta-ol [cytosol] + H+ [cytosol] + NADPH [cytosol] + O2 [cytosol] + 1.177e-05 prot_Q15800 [extracellular] → 4alpha-carboxy-5alpha-cholesta-8-en-3beta-ol [cytosol] + H2O [cytosol] + NADP+ [cytosol]
   Genes: MSMO1

15. (No1) (HMR_1551No1)
   4alpha-carboxy-5alpha-cholesta-8-en-3beta-ol [cytosol] + NADP+ [cytosol] + 1.1067e-06 prot_Q15738 [extracellular] → 5alpha-cholesta-8-en-3-one [cytosol] + CO2 [cytosol] + H+ [cytosol] + NADPH [cytosol]
   Genes: NSDHL

16. (No1) (HMR_1552No1)
   5alpha-cholesta-8-en-3-one [cytosol] + H+ [cytosol] + NADPH [cytosol] + 0.00038052 prot_P56937 [extracellular] → cholestenol [cytosol] + NADP+ [cytosol]
   Genes: HSD17B7

17. (No1) (HMR_1553No1)
   cholestenol [cytosol] + 0.00065669 prot_Q15125 [extracellular] → lathosterol [cytosol]
   Genes: EBP

18. (No2) (HMR_1540No2)
   0.00429 prot_O76062 [extracellular] + pmet_HMR_1540 [cytosol] → 4,4-dimethyl-5alpha-cholesta-8-en-3-beta-ol [cytosol] + NADP+ [cytosol]
   Genes: TM7SF2